Citrate cycle (TCA cycle) in Anaerococcus lactolyticus S7-1-13
Subsystem of 1284686.3 (emmamglass/ProbioticsAndWomensHealth), a genome-scale metabolic model of Anaerococcus lactolyticus S7-1-13. It holds 6 reactions and 14 genes.
The model file names no subsystems; reactions are grouped by the subsystem or pathway that their identifiers have in BiGG, VMH, KEGG or MetaCyc, so a group may be only a fragment of its pathway.
Identifiers like abae:CL176_00560 are KEGG genes, often of other species, which seem to stand in for this genome's matching genes.

- Succinate + Q <=> QH2 + Fumarate in the cytosol. Complex_II (EC 1.3.5.1), encoded by abae:CL176_00560 or cfm:BJL90_02285 or ddh:Desde_3673 or amt:Amet_3009 or bbay:A4V04_12115 or lpx:ASU28_14005 or blr:BRLA_c045290 or sutt:SUTMEG_14100 or apr:Apre_0138.
- L-Malate <=> H2O + Fumarate in the cytosol. Fumarate Hydratase (EC 4.2.1.2), encoded by apr:Apre_0093 or ccv:CCV52592_0433.
- H2O + Acetyl-CoA + Oxaloacetate => CoA + H+ + Citrate in the cytosol. Citrate Synthase (EC 2.3.3.1, 2.3.3.16, 2.3.3.3), encoded by apr:Apre_1100.
- Citrate <=> H2O + cis-Aconitate in the cytosol. Aconitate Hydratase (EC 4.2.1.3, 4.2.1.4), encoded by apr:Apre_1102.
- cis-Aconitate + H2O <=> Isocitrate in the cytosol. Aconitate Hydratase, Cytoplasmic, Putative / Citrate Hydro-Lyase/Aconitase, Putative (EC 4.2.1.3), encoded by apr:Apre_1102.
- NAD + Isocitrate => NADH + CO2 + 2-Oxoglutarate in the cytosol. Isocitrate dehydrogenase (NAD+) (EC 1.1.1.286, 1.1.1.41), encoded by apr:Apre_1101.